AGORA 1.03 Brevibacterium massiliense 5401308: Fatty acid oxidation
Organism: Brevibacterium massiliense 5401308
8 reactions and 10 genes.

- Acetyl-CoA + Butanoyl-CoA <=> 3-Oxohexanoyl-CoA + CoA in the cytosol. acetyl-CoA C-acyltransferase (butanoyl-CoA) (r) (EC 2.3.1.16, 2.3.1.9), encoded by (g.25151.CDS.1640 or g.25151.CDS.851 or g.25151.CDS.1245 or g.25151.CDS.1188) or (g.25151.CDS.851 or g.25151.CDS.1245 or g.25151.CDS.1640 or g.25151.CDS.1188 or g.25151.CDS.1400).
- Acetyl-CoA + Hexanoyl-CoA (n-C6:0CoA) <=> 3-Oxooctanoyl-CoA + CoA in the cytosol. acetyl-CoA C-acyltransferase (hexanoyl-CoA) (r) (EC 2.3.1.9), encoded by g.25151.CDS.1640 or g.25151.CDS.1245 or g.25151.CDS.851 or g.25151.CDS.1188.
- Acetyl-CoA + Octanoyl-CoA (n-C8:0CoA) <=> 3-Oxodecanoyl-CoA + CoA in the cytosol. acetyl-CoA C-acyltransferase (octanoyl-CoA) (r) (EC 2.3.1.16, 2.3.1.9), encoded by g.25151.CDS.1188 or g.25151.CDS.1640 or g.25151.CDS.1245 or g.25151.CDS.851.
- Acetyl-CoA + Decanoyl-CoA (n-C10:0CoA) <=> 3-Oxododecanoyl-CoA + CoA in the cytosol. acetyl-CoA C-acyltransferase (decanoyl-CoA) (r) (EC 2.3.1.9), encoded by g.25151.CDS.851 or g.25151.CDS.1245 or g.25151.CDS.1640 or g.25151.CDS.1188.
- Acetyl-CoA + Dodecanoyl-CoA (n-C12:0CoA) <=> 3-Oxotetradecanoyl-CoA + CoA in the cytosol. acetyl-CoA C-acyltransferase (dodecanoyl-CoA) (r) (EC 2.3.1.16, 2.3.1.9), encoded by g.25151.CDS.1245 or g.25151.CDS.851 or g.25151.CDS.1640 or g.25151.CDS.1188.
- Acetyl-CoA + Tetradecanoyl-CoA (n-C14:0CoA) <=> 3-oxopalmitoyl-CoA(4-) + CoA in the cytosol. acetyl-CoA C-acyltransferase (tetradecanoyl-CoA) (r) (EC 2.3.1.155, 2.3.1.16, 2.3.1.9), encoded by g.25151.CDS.1640 or g.25151.CDS.851 or g.25151.CDS.1245 or g.25151.CDS.1188.
- acyl carrier protein + Acetyl-CoA <=> Acetyl-ACP + CoA in the cytosol. Acetyl Coenzyme A Acp Transacylase (EC 2.3.1.-, 2.3.1.179, 2.3.1.180), encoded by g.25151.CDS.1283 and (g.25151.CDS.326 or g.25151.CDS.1528).
- acyl carrier protein + Malonyl-CoA <=> CoA + Malonyl-[acyl-carrier protein] in the cytosol. Malonyl Coenzyme A-Acp Transacylase (EC 2.3.1.-, 2.3.1.0, 2.3.1.39), encoded by g.25151.CDS.945 or g.25151.CDS.1436.

Genes: g.25151.CDS.1640, g.25151.CDS.851, g.25151.CDS.1245, g.25151.CDS.1188, g.25151.CDS.1400, g.25151.CDS.1283, g.25151.CDS.326, g.25151.CDS.1528, g.25151.CDS.945, g.25151.CDS.1436